Cysteine and methionine metabolism in an organism or community that the file does not name
Subsystem of v7_tac125_gg_growth_bounds (mdziurzynski/tac125_to_pytfa), a genome-scale metabolic model of an organism or community that the file does not name. It holds 19 reactions and 19 genes.
The model file names no subsystems; reactions are grouped by the subsystem or pathway that their identifiers have in BiGG, VMH, KEGG or MetaCyc, so a group may be only a fragment of its pathway.

1. serine O-acetyltransferase, EC 2.3.1.30
   Acetyl-CoA + L-Serine <-> CoA + O-Acetyl-L-serine  (cytosol)
   Genes: PSHA_RS03150

2. O3-Acetyl-L-serine acetate-lyase (adding hydrogen sulfide), EC 2.5.1.65
   H2S + O-Acetyl-L-serine <-> Acetate + H+ + L-Cysteine  (cytosol)
   Genes: PSHA_RS09475

3. O-Acetyl-L-homoserine acetate-lyase (adding methanethiol), EC 2.5.1.49
   H2S2O3 + O-Acetyl-L-homoserine + trdrd <-> Acetate + Sulfite + Homocysteine + trdox  (cytosol)
   Genes: PSHA_RS17135

4. O-Acetyl-L-homoserine succinate-lyase (adding cysteine), EC 2.5.1.49
   L-Cysteine + O-Acetyl-L-homoserine <-> Acetate + Cystathionine + H+  (cytosol)
   Genes: PSHA_RS13400

5. O-Acetyl-L-homoserine acetate-lyase (adding methanethiol), EC 2.5.1.49
   H2S + O-Acetyl-L-homoserine <-> Acetate + H+ + Homocysteine  (cytosol)
   Genes: PSHA_RS17135

6. 5-Methyltetrahydropteroyltri-L-glutamate:L-homocysteine, EC 2.1.1.14
   Homocysteine + 5-Methyltetrahydropteroyltri-L-glutamate <-> L-Methionine + Tetrahydropteroyltri-L-glutamate  (cytosol)
   Genes: PSHA_RS07240

7. ATP:L-methione S-adenosyltransferase, EC 2.5.1.6
   H2O + ATP + L-Methionine -> Phosphate + PPi + S-Adenosyl-L-methionine  (cytosol)
   Genes: PSHA_RS03275

8. S-Adenosyl-L-methionine carboxy-lyase, EC 4.1.1.50
   S-Adenosyl-L-methionine + H+ <-> CO2 + S-Adenosylmethioninamine  (cytosol)
   Genes: PSHA_RS01000

9. S-Adenosylmethioninamine:putrescine 3-aminopropyltransferase, EC 2.5.1.16
   Putrescine + S-Adenosylmethioninamine <-> H+ + 5-Methylthioadenosine + Spermidine  (cytosol)
   Genes: PSHA_RS01145

10. S-Adenosylmethioninamine:putrescine 3-aminopropyltransferase, EC 2.5.1.16, 2.5.1.22
   Spermidine + S-Adenosylmethioninamine <-> H+ + 5-Methylthioadenosine + Spermine  (cytosol)
   Genes: PSHA_RS13965

11. 5-Methyltetrahydrofolate:L-homocysteine S-methyltransferase, EC 2.1.1.14
   Homocysteine + 5-Methyltetrahydrofolate <-> L-Methionine + Tetrahydrofolate  (cytosol)
   Genes: PSHA_RS10965 and PSHA_RS10970

12. L-methionine:oxidized-thioredoxin S-oxidoreductase, EC 1.8.4.13
   H2O + L-Methionine + trdox <-> L-Methionine S-oxide + trdrd  (cytosol)
   Genes: PSHA_RS11220 or PSHA_RS06130 or PSHA_RS07110

13. O-Succinyl-L-homoserine succinate-lyase (adding cysteine), EC 2.5.1.48
   H2S + O-Succinyl-L-homoserine <-> Succinate + H+ + Homocysteine  (cytosol)
   Genes: PSHA_RS17135

14. O-Succinyl-L-homoserine succinate-lyase (adding cysteine), EC 2.5.1.48
   H2O + O-Succinyl-L-homoserine <-> NH3 + Succinate + H+ + 2-Oxobutyrate  (cytosol)
   Genes: PSHA_RS13400

15. L-Cysteine L-homocysteine-lyase (deaminating), EC 4.4.1.1
   H2O + L-Cysteine <-> NH3 + Pyruvate + H2S  (cytosol)
   Genes: PSHA_RS09510

16. S-Adenosyl-L-homocysteine homocysteinylribohydrolase, EC 3.2.2.9
   H2O + S-Adenosyl-homocysteine <-> Adenine + S-Ribosylhomocysteine  (cytosol)
   Genes: PSHA_RS02665

17. Acetyl-CoA:L-homoserine O-acetyltransferase, EC 2.3.1.31
   Acetyl-CoA + L-Homoserine -> CoA + O-Acetyl-L-homoserine  (cytosol)
   Genes: PSHA_RS17785

18. Succinyl-CoA:L-homoserine O-succinyltransferase, EC 2.3.1.46
   Succinyl-CoA + L-Homoserine <-> CoA + O-Succinyl-L-homoserine  (cytosol)
   Genes: PSHA_RS10975

19. S-Methyl-5-thio-D-ribulose-1-phosphate hydro-lyase, EC 4.2.1.109
   methylthioribulose-1-phosphate -> H2O + 2,3-diketo5-methylthio-1-phosphopentane  (cytosol)
   Genes: PSHA_RS14355

Genes: PSHA_RS17135, PSHA_RS07240, PSHA_RS13400, PSHA_RS03150, PSHA_RS09475, PSHA_RS01145, PSHA_RS02665, PSHA_RS09510, PSHA_RS17785, PSHA_RS03275, PSHA_RS01000, PSHA_RS10965, PSHA_RS10970, PSHA_RS11220, PSHA_RS06130, PSHA_RS07110, PSHA_RS10975, PSHA_RS14355, PSHA_RS13965